# Ribosome biogenesis in eukaryotes - Shewanella baltica OS185
KEGG pathway sbm03008
Organism: Shewanella baltica OS185 (Prokaryotes > Bacteria > other Gammaproteobacteria > Shewanella)
Genes are placed on KEGG's reference pathway by orthology. The organism may not use every step.
Class: Genetic Information Processing > Translation

[Genes]
- Shew185_1245: Ribonuclease III [K03685; EC 3.1.26.3]
- Shew185_0748: Exonuclease RNase T and DNA polymerase III [K13288; EC 3.1.-.-]
- Shew185_3774: Exonuclease RNase T and DNA polymerase III [K13288; EC 3.1.-.-]
- Shew185_0676: protein of unknown function RIO1 [K07178; EC 2.7.11.1]
